One subsystem of 262 (emmaatlls/git_repository_emma), a genome-scale metabolic model of an organism or community that the file does not name: 3 reactions and 1 gene.
The model file names no subsystems; reactions are grouped by the subsystem or pathway that their identifiers have in BiGG, VMH, KEGG or MetaCyc, so a group may be only a fragment of its pathway.

- H2O + Mannotetraose => D-Mannose + Mannotriose (beta-1,4) in the cytosol. Mannase, encoded by HEJEAJ_00098.
- H2O + Mannotriose (beta-1,4) => D-Mannose + Mannobiose (beta-1,4) in the cytosol. Mannase, encoded by HEJEAJ_00098.
- H2O + Mannobiose (beta-1,4) => 2 D-Mannose in the cytosol. Mannase, encoded by HEJEAJ_00098.

Subsystem: Mannan Metabolism